Lysine biosynthesis in [Eubacterium] sp. CAG:248 (metagenomic species pangenome msp_0161)
Subsystem of Gut microbiome atlas model msp_0161, a genome-scale metabolic model of [Eubacterium] sp. CAG:248 (metagenomic species pangenome msp_0161). It holds 15 reactions.
The model file names no subsystems; reactions are grouped by the subsystem or pathway that their identifiers have in BiGG, VMH, KEGG or MetaCyc, so a group may be only a fragment of its pathway.

1. L-2-Aminoadipate:2-oxoglutarate aminotransferase (rxn01423), EC 2.6.1.39
   2-Oxoglutarate + L-2-Aminoadipate <-> L-Glutamate + 2-Oxoadipate  (cytosol)

2. Acetyl-L,L-diaminopimelate aminotransferase (rxn03086), EC 2.6.1.-
   2-Oxoglutarate + N-acetyl-LL-2,6-diaminopimelate <-> L-Glutamate + L-2-Acetamido-6-oxopimelate  (cytosol)

3. N-Succinyl-L-2,6-diaminoheptanedioate:2-ocoglytarate (rxn03087), EC 2.6.1.17
   2-Oxoglutarate + N-Succinyl-L-2,6-diaminopimelate <-> L-Glutamate + N-Succinyl-L-2-amino-6-oxopimelate  (cytosol)

4. Acetyl-CoA:L-2,3,4,5-tetrahydrodipicolinate N2-acetyltransferase (rxn03030), EC 2.3.1.89
   H2O + Acetyl-CoA + tetrahydrodipicolinate <-> CoA + L-2-Acetamido-6-oxopimelate  (cytosol)

5. N6-Acetyl-LL-2,6-diaminoheptanedioate amidohydrolase (rxn01972), EC 3.5.1.47
   H2O + N-acetyl-LL-2,6-diaminopimelate -> Acetate + LL-2,6-Diaminopimelate  (cytosol)

6. N-Succinyl-LL-2,6-diaminoheptanedioate amidohydrolase (rxn01973), EC 3.5.1.18
   H2O + N-Succinyl-L-2,6-diaminopimelate <-> Succinate + LL-2,6-Diaminopimelate  (cytosol)

7. LL-2,6-Diaminoheptanedioate 2-epimerase (rxn01974), EC 5.1.1.7
   LL-2,6-Diaminopimelate <-> meso-2,6-Diaminopimelate  (cytosol)

8. meso-2,6-Diaminoheptanedioate carboxy-lyase (rxn00313), EC 4.1.1.20
   H+ + meso-2,6-Diaminopimelate -> CO2 + L-Lysine  (cytosol)

9. N6-(L-1,3-Dicarboxypropyl)-L-lysine:NAD+ oxidoreductase (rxn00510), EC 1.5.1.7
   NADH + 2-Oxoglutarate + L-Lysine + H+ -> H2O + NAD + Saccharopine  (cytosol)

10. meso-2,6-diaminoheptanedioate:NADP+ oxidoreductase (deaminating) (rxn01991), EC 1.4.1.16
   H2O + NADP + meso-2,6-Diaminopimelate <-> NADPH + NH3 + H+ + L-2-Amino-6-oxopimelate  (cytosol)

11. UDP-N-acetylmuramoyl-L-alanyl-D-glutamate:meso-2,6- (rxn02011), EC 6.3.2.13
   ATP + meso-2,6-Diaminopimelate + UDP-N-acetylmuramoyl-L-alanyl-D-glutamate -> ADP + Phosphate + H+ + UDP-N-acetylmuramoyl-L-alanyl-D-gamma-glutamyl-meso-2-6-diaminopimelate  (cytosol)

12. UDP-N-acetylmuramoyl-L-alanyl-D-glutamyl-meso-2,6- (rxn03164), EC 6.3.2.10, 6.3.2.15
   ATP + Ala-Ala + UDP-N-acetylmuramoyl-L-alanyl-D-gamma-glutamyl-meso-2-6-diaminopimelate -> ADP + Phosphate + H+ + UDP-N-acetylmuramoyl-L-alanyl-D-glutamyl-6-carboxy-L-lysyl-D-alanyl- D-alanine  (cytosol)

13. LL-2,6-diaminoheptanedioate:2-oxoglutarate aminotransferase (rxn07441), EC 2.6.1.83
   2-Oxoglutarate + LL-2,6-Diaminopimelate -> H2O + L-Glutamate + H+ + tetrahydrodipicolinate  (cytosol)

14. 2,3,4,5-Tetrahydrodipicolinate:NAD+ oxidoreductase (rxn02928), EC 1.3.1.26
   NAD + tetrahydrodipicolinate <-> NADH + H+ + Dihydrodipicolinate  (cytosol)

15. 2,3,4,5-Tetrahydrodipicolinate:NADP+ oxidoreductase (rxn02929), EC 1.3.1.26
   NADP + tetrahydrodipicolinate <-> NADPH + H+ + Dihydrodipicolinate  (cytosol)